Alcanivorax-pacificus (paromita98/RECONSTRUCTION-OF-GENOME-SCALE-METABOLIC-MODEL): NAD de novo biosynthesis IV (anaerobic)
Organism: Isoalcanivorax pacificus
6 reactions and 3 genes.

1. ATP:nicotinamide-nucleotide adenylyltransferase, EC 2.7.7.18
   ATP + Nicotinamide ribonucleotide <-> PPi + NAD  (cytosol)

2. glycerone phosphate:iminosuccinate alkyltransferase (cyclizing), EC 2.5.1.72
   Iminoaspartate + Glycerone-phosphate -> 2 H2O + Phosphate + Quinolinate  (cytosol)
   Genes: NZ_CP004387_1_1429529_1430545

3. Nicotinate-nucleotide:pyrophosphate phosphoribosyltransferase (carboxylating), EC 2.4.2.19
   H+ + PRPP + Quinolinate -> PPi + CO2 + Nicotinate ribonucleotide  (cytosol)
   Genes: NZ_CP004387_1_1053494_1052646

4. ATP:nicotinamide-nucleotide adenylyltransferase, EC 2.7.7.18
   ATP + Nicotinate ribonucleotide <-> PPi + Deamido-NAD  (cytosol)

5. deamido-NAD+:ammonia ligase (AMP-forming), EC 6.3.5.1
   NH3 + ATP + Deamido-NAD -> PPi + 2 H+ + NAD + AMP  (cytosol)
   Genes: NZ_CP004387_1_697360_698970

6. Deamido-NAD+:L-glutamine amido-ligase (AMP-forming), EC 6.3.5.1
   H2O + ATP + L-Glutamine + Deamido-NAD -> PPi + 2 H+ + NAD + L-Glutamate + AMP  (cytosol)
   Genes: NZ_CP004387_1_697360_698970

Genes: NZ_CP004387_1_697360_698970, NZ_CP004387_1_1053494_1052646, NZ_CP004387_1_1429529_1430545